One subsystem of Gut microbiome atlas model msp_0180, a genome-scale metabolic model of Blautia coccoides == Blautia producta (metagenomic species pangenome msp_0180): 5 reactions.
The model file names no subsystems; reactions are grouped by the subsystem or pathway that their identifiers have in BiGG, VMH, KEGG or MetaCyc, so a group may be only a fragment of its pathway.

reaction | equation | compartment | EC | gene rule | PMID
3'-Phospho-5'-adenylyl sulfate 3'(2')-phosphohydrolase | H2O + 3-phosphoadenylylsulfate -> Phosphate + H+ + APS | cytosol | 3.1.3.7 | - | -
Sulfur:oxygen oxidoreductase | H2O + O2 + S -> H+ + Sulfite | cytosol | 1.13.11.18 | - | -
hydrogen-sulfide:NADP+ oxidoreductase | 3 NADPH + 4 H+ + Sulfite -> 3 H2O + 3 NADP + H2S | cytosol | 1.8.1.2, 1.8.2.2 | - | -
thiosulfate:cyanide sulfurtranserase | Sulfite + Thiocyanate -> HCN + H2S2O3 | cytosol | 2.8.1.1 | - | -
adenosine 3',5'-bisphosphate,sulfite:oxidized-thioredoxin oxidoreductase | 3-phosphoadenylylsulfate + trdrd -> Adenosine 3-5-bisphosphate + Sulfite + trdox | cytosol | 1.8.4.8 | - | -

Subsystem: Sulfur metabolism